166486.0 (lanl/friendlyNets): Reactions with no subsystem (part 1 of 2)
Organism: Roseburia intestinalis
218 reactions and 201 genes.

1. DNA replication
   => DNA replication  (cytosol)
   Genes: UQT29985.1 or (UQT29073.1 and UQT30688.1 and (UQT29411.1 or UQT30572.1) and UQT31662.1 and UQT31741.1 and UQT28986.1 and UQT30692.1 and UQT30018.1 and UQT32488.1 and UQT29341.1 and UQT30693.1 and UQT28987.1 and UQT30689.1 and (UQT31966.1 or UQT32400.1 or UQT29679.1) and UQT30606.1 and UQT30787.1) or UQT31927.1 or UQT29019.1

2. biomass
   0.00719528 Mn2+ + 0.00309563 Stearoyllipoteichoic acid (n=24), linked, unsubstituted + 0.00309563 Stearoyllipoteichoic acid (n=24), linked, glucose substituted + 0.0251172 phosphatidylethanolamine dioctadecanoyl + 0.00719528 Heme + 0.00309563 Stearoyllipoteichoic acid (n=24), linked, N-acetyl-D-glucosamine + 0.00309563 tcam + 0.00719528 Zn2+ + 0.00309563 Stearoyllipoteichoic acid (n=24), linked, D-alanine substituted + 0.00719528 Cl- + 0.00719528 2-Demethylmenaquinone 8 + 0.0116907 dGTP + 0.00719528 S-Adenosyl-L-methionine + 0.409331 Glycine + 0.176189 L-Phenylalanine + RNA transcription + Protein biosynthesis + 0.00719528 Siroheme + 0.161028 L-Proline + 0.00719528 Calomide + 0.00719528 Tetrahydrofolate + 0.00719528 FAD + 0.0544956 L-Tryptophan + 0.0151845 TTP + 0.0424026 GTP + 0.00309563 glycerol teichoic acid (n=45), linked, unsubstituted + 0.11104 L-Tyrosine + 0.0251172 Phosphatidylglycerol dioctadecanoyl + 0.186842 L-Threonine + 0.267561 L-Alanine + 0.00719528 Sulfate + 0.0261242 CTP + 0.261005 L-Glutamine + 41.2914 ATP + 0.00719528 NADP + 0.056954 L-Cysteine + 0.00719528 Fe2+ + 0.00719528 BIOT + 0.193398 L-Arginine + 0.00719528 Putrescine + 0.34746 L-Leucine + 0.00719528 UDP-N-acetylglucosamine + 0.0251172 Stearoylcardiolipin (B. subtilis) + 0.00719528 CoA + 0.00719528 ACP + 0.00719528 Spermidine + 0.148326 L-Aspartate + 0.00719528 TPP + 0.00309563 glycerol teichoic acid (n=45), linked, D-ala substituted + 0.00719528 Mg + 0.00309563 Bactoprenyl diphosphate + 0.00719528 NAD + DNA replication + 0.261005 L-Glutamate + 0.00309563 Peptidoglycan polymer (n subunits) + 0.0151845 dATP + 0.00719528 FMN + 0.00719528 Ca2+ + 0.00719528 K+ + 0.216753 L-Serine + 0.00719528 GSH + 0.00719528 Menaquinone 8 + 0.307716 L-Valine + 0.148326 L-Asparagine + 41.257 H+ + 0.0819482 L-Histidine + 0.113498 L-Methionine + 0.0116907 dCTP + 0.00719528 Riboflavin + 0.270429 L-Isoleucine + 0.0282247 UTP + 0.00719528 5-Methyltetrahydrofolate + 0.00719528 fe3 + 0.323695 L-Lysine + 0.00719528 10-Formyltetrahydrofolate + 0.00309563 glycerol teichoic acid (n=45), linked, glucose substituted + 0.00719528 Ubiquinone-8 + 0.00719528 Co2+ + 0.00719528 Cu2+ + 0.00719528 Pyridoxal phosphate => 0.00719528 Cobinamide + 0.00719528 apo-ACP + Biomass + 41.2498 Phosphate + 0.00719528 Dimethylbenzimidazole + 41.257 ADP + 0.0123825 Peptidoglycan polymer (n-1 subunits) + 45.354 H2O + 0.184897 PPi  (cytosol)

3. Teichoic acid (glucose substituted) export, EC 3.6.3.40
   Prenol-45n teichoic acid-glucose substituted + Peptidoglycan polymer (n-1 subunits) <=> glycerol teichoic acid (n=45), linked, glucose substituted + H+ + Undecaprenylphosphate  (cytosol)
   Genes: (UQT31334.1 or UQT31291.1 or UQT31318.1) and UQT31290.1

4. Teichoic acid (unsubstituted) export, EC 3.6.3.40
   Prenol-45n teichoic acid + Peptidoglycan polymer (n-1 subunits) <=> glycerol teichoic acid (n=45), linked, unsubstituted + H+ + Undecaprenylphosphate  (cytosol)
   Genes: (UQT31334.1 or UQT31291.1 or UQT31318.1) and UQT31290.1

5. Teichoic acid (D-alanine substituted) export, EC 3.6.3.40
   Prenol-45n teichoic acid-alanine substituted + Peptidoglycan polymer (n-1 subunits) <=> glycerol teichoic acid (n=45), linked, D-ala substituted + H+ + Undecaprenylphosphate  (cytosol)
   Genes: (UQT31334.1 or UQT31291.1 or UQT31318.1) and UQT31290.1

6. Peptidoglycan subunit synthesis
   Undecaprenyl-diphospho-N-acetylmuramoyl--N-acetylglucosamine-L-ala-D-glu-meso-2-6-diaminopimeloyl-D-ala-D-ala + Peptidoglycan polymer (n-1 subunits) <=> Bactoprenyl diphosphate + Peptidoglycan polymer (n subunits)  (cytosol)
   Genes: UQT30865.1 or UQT31142.1

7. aminopeptidase, EC 3.4.13.18
   gly-asp-L + H2O <=> Glycine + L-Aspartate  (cytosol)
   Genes: UQT29934.1 or UQT30108.1

8. Gly-Phe aminopeptidase, EC 3.4.11.2
   Gly-Phe + H2O <=> L-Phenylalanine + Glycine  (cytosol)
   Genes: UQT29934.1 or UQT30108.1

9. aminopeptidase, EC 3.4.13.18
   L-alanylglycine + H2O <=> L-Alanine + Glycine  (cytosol)
   Genes: UQT29934.1 or UQT30108.1

10. Gly-Try aminopeptidase, EC 3.4.11.2
   Gly-Tyr + H2O <=> L-Tyrosine + Glycine  (cytosol)
   Genes: UQT29934.1 or UQT30108.1

11. aminopeptidase, EC 3.4.13.18
   Gly-Gln + H2O <=> Glycine + L-Glutamine  (cytosol)
   Genes: UQT29934.1 or UQT30108.1

12. Gly-Cys aminopeptidase, EC 3.4.11.2
   Gly-Cys + H2O <=> Glycine + L-Cysteine  (cytosol)
   Genes: UQT29934.1 or UQT30108.1

13. methionyl aminopeptidase
   gly-glu-L + H2O <=> L-Glutamate + Glycine  (cytosol)
   Genes: UQT29934.1 or UQT30108.1

14. 10-Formyltetrahydrofolate:L-glutamate ligase (ADP-forming), EC 6.3.2.12, 6.3.2.17
   10-Formyltetrahydrofolate + ATP + L-Glutamate => 10-Formyl-THF-L-glutamate + ADP + Phosphate + H+  (cytosol)
   Genes: UQT31777.1 and UQT31777.1

15. methionyl aminopeptidase
   ala-L-glu-L + H2O <=> L-Glutamate + L-Alanine  (cytosol)
   Genes: UQT29934.1 or UQT30108.1

16. methionyl aminopeptidase
   ala-L-Thr-L + H2O <=> L-Threonine + L-Alanine  (cytosol)
   Genes: UQT29934.1 or UQT30108.1

17. aminopeptidase, EC 3.4.13.18
   Ala-Gln + H2O <=> L-Alanine + L-Glutamine  (cytosol)
   Genes: UQT29934.1 or UQT30108.1

18. aminopeptidase, EC 3.4.13.18
   ala-L-asp-L + H2O <=> L-Alanine + L-Aspartate  (cytosol)
   Genes: UQT29934.1 or UQT30108.1

19. aminopeptidase, EC 3.4.13.18
   Ala-His + H2O <=> L-Alanine + L-Histidine  (cytosol)
   Genes: UQT29934.1 or UQT30108.1

20. methionyl aminopeptidase
   met-L-ala-L + H2O + H+ <=> L-Alanine + L-Methionine  (cytosol)
   Genes: UQT29934.1 or UQT30108.1

21. aminopeptidase, EC 3.4.13.18
   Gly-Met + H2O <=> Glycine + L-Methionine  (cytosol)
   Genes: UQT29934.1 or UQT30108.1

22. Gly-Leu aminopeptidase, EC 3.4.11.2
   Gly-Leu + H2O <=> Glycine + L-Leucine  (cytosol)
   Genes: UQT29934.1 or UQT30108.1

23. methionyl aminopeptidase
   gly-asn-L + H2O <=> Glycine + L-Asparagine  (cytosol)
   Genes: UQT29934.1 or UQT30108.1

24. O-Succinyl-L-homoserine succinate-lyase (adding cysteine), EC 2.5.1.48
   Cystathionine + Succinate + H+ <=> L-Cysteine + O-Succinyl-L-homoserine  (cytosol)
   Genes: UQT29213.1

25. Sulfate adenyltransferase
   GTP + Sulfate + H2O + ATP => GDP + APS + Phosphate + PPi + H+  (cytosol)
   Genes: UQT30001.1 and UQT30002.1

26. Lysophospholipase L1 (2-acylglycerophosphoethanolamine, n-C16:1) (periplasm), EC 3.1.1.5
   1-Acyl-sn-glycero-3-phosphoethanolamine hexadec-9-enoyl + H2O <=> Glycerophosphoethanolamine + hexadecenoate + H+  (cytosol)
   Genes: UQT30727.1 or UQT31622.1

27. Lysophospholipase L2 (2-acylglycerophosphoethanolamine, n-C12:0), EC 3.1.1.5
   2-Acyl-sn-glycero-3-phosphoethanolamine dodecanoyl + H2O <=> H+ + Glycerophosphoethanolamine + ddca  (cytosol)
   Genes: UQT30727.1 or UQT31622.1

28. Lysophospholipase L1 (2-acylglycerophosphoethanolamine, n-C18:1) (periplasm), EC 3.1.1.5
   L-2-Lysophosphatidylethanolamine + H2O <=> H+ + Glycerophosphoethanolamine + octadecenoate  (cytosol)
   Genes: UQT30727.1 or UQT31622.1

29. Lysophospholipase L2 (2-acylglycerophosphoethanolamine, n-C16:0), EC 3.1.1.5
   2-Acyl-sn-glycero-3-phosphoethanolamine (n-C16:0) + H2O <=> Palmitate + H+ + Glycerophosphoethanolamine  (cytosol)
   Genes: UQT30727.1 or UQT31622.1

30. Lysophospholipase L1 (2-acylglycerophosphotidate, n-C16:0) (periplasm), EC 3.1.1.5
   1-hexadecanoyl-sn-glycerol 3-phosphate + H2O <=> 2 H+ + Glycerol-3-phosphate + Palmitate  (cytosol)
   Genes: UQT30727.1 or UQT31622.1

31. isopentadecanoyl-CDPdiacylglycerol:sn-glycerol-3-phosphate 3-phosphatidyltransferase, EC 2.7.8.5
   Glycerol-3-phosphate + CDP-1,2-diisopentadecanoylglycerol <=> Diisopentadecanoylphosphatidylglycerophosphate + CMP  (cytosol)
   Genes: UQT32354.1

32. Lysophospholipase L2 (2-acylglycerophosphotidate, n-C12:0), EC 3.1.1.5
   2-dodecanoyl-sn-glycerol 3-phosphate + H2O <=> ddca + 2 H+ + Glycerol-3-phosphate  (cytosol)
   Genes: UQT30727.1 or UQT31622.1

33. Lysophospholipase L1 (2-acylglycerophosphotidate, n-C12:0) (periplasm), EC 3.1.1.5
   1-dodecanoyl-sn-glycerol 3-phosphate + H2O <=> H+ + Glycerol-3-phosphate + ddca  (cytosol)
   Genes: UQT30727.1 or UQT31622.1

34. Lysophospholipase L2 (2-acylglycerophosphotidate, n-C18:1), EC 3.1.1.5
   2-octadec-11-enoyl-sn-glycerol 3-phosphate + H2O <=> octadecenoate + 2 H+ + Glycerol-3-phosphate  (cytosol)
   Genes: UQT30727.1 or UQT31622.1

35. Lysophospholipase L1 (2-acylglycerophosphotidate, n-C18:1) (periplasm), EC 3.1.1.5
   1-octadec-11-enoyl-sn-glycerol 3-phosphate + H2O <=> 2 H+ + Glycerol-3-phosphate + octadecenoate  (cytosol)
   Genes: UQT30727.1 or UQT31622.1

36. anteisopentadecanoyl-CDPdiacylglycerol:sn-glycerol-3-phosphate 3-phosphatidyltransferase, EC 2.7.8.5
   CDP-1,2-dianteisopentadecanoylglycerol + Glycerol-3-phosphate <=> Dianteisopentadecanoylphosphatidylglycerophosphate + CMP  (cytosol)
   Genes: UQT32354.1

37. Phosphatidylglycerol synthase (n-C16:0), EC 2.7.8.5
   CDP-1,2-dihexadecanoylglycerol + Glycerol-3-phosphate <=> Phosphatidylglycerophosphate dihexadecanoyl + CMP  (cytosol)
   Genes: UQT32354.1

38. Phosphatidylglycerol synthase (n-C18:1), EC 2.7.8.5
   CDP-1,2-dioctadec-11-enoylglycerol + Glycerol-3-phosphate <=> Phosphatidylglycerophosphate dioctadec-11-enoyl + CMP  (cytosol)
   Genes: UQT32354.1

39. Lysophospholipase L2 (2-acylglycerophosphotidate, n-C18:0), EC 3.1.1.5
   2-octadecanoyl-sn-glycerol 3-phosphate + H2O <=> ocdca + 2 H+ + Glycerol-3-phosphate  (cytosol)
   Genes: UQT30727.1 or UQT31622.1

40. Lysophospholipase L1 (2-acylglycerophosphotidate, n-C18:0) (periplasm), EC 3.1.1.5
   1-octadecanoyl-sn-glycerol 3-phosphate + H2O <=> H+ + Glycerol-3-phosphate + ocdca  (cytosol)
   Genes: UQT30727.1 or UQT31622.1

41. isohexadecanoyl-CDPdiacylglycerol:sn-glycerol-3-phosphate 3-phosphatidyltransferase, EC 2.7.8.5
   Glycerol-3-phosphate + CDP-1,2-diisohexadecanoylglycerol <=> Diisohexadecanoylphosphatidylglycerophosphate + CMP  (cytosol)
   Genes: UQT32354.1

42. Lysophospholipase L2 (2-acylglycerophosphotidate, n-C16:1), EC 3.1.1.5
   2-hexadec-9-enoyl-sn-glycerol 3-phosphate + H2O <=> 2 H+ + Glycerol-3-phosphate + hexadecenoate  (cytosol)
   Genes: UQT30727.1 or UQT31622.1

43. glycerol-3-phosphate acyltransferase (C12:0), EC 2.3.1.15
   Glycerol-3-phosphate + Dodecanoyl-ACP => ACP + 1-dodecanoyl-sn-glycerol 3-phosphate  (cytosol)
   Genes: UQT30889.1 or UQT29681.1

44. acyl-[acyl-carrier-protein] synthetase  (n-C16:1), EC 6.2.1.20
   ATP + ACP + hexadecenoate => Hexadecenoyl-ACP + PPi + AMP + 2 H+  (cytosol)
   Genes: UQT30889.1 or UQT29681.1

45. laurate-[acyl-carrier-protein] ligase, EC 6.2.1.20
   ATP + ddca + ACP => PPi + AMP + H+ + Dodecanoyl-ACP  (cytosol)
   Genes: UQT30889.1 or UQT29681.1

46. acyl-[acyl-carrier-protein] synthetase  (n-C14:1), EC 6.2.1.20
   ATP + ACP + tetradecenoate => PPi + AMP + 2 H+ + Tetradecenoyl-ACP  (cytosol)
   Genes: UQT30889.1 or UQT29681.1

47. glycerol-3-phosphate acyltransferase (C14:1), EC 2.3.1.15
   Tetradecenoyl-ACP + 2 H+ + Glycerol-3-phosphate => ACP + 1-tetradec-7-enoyl-sn-glycerol 3-phosphate  (cytosol)
   Genes: UQT30889.1 or UQT29681.1

48. Lysophospholipase L1 (2-acylglycerophosphotidate, n-C14:1) (periplasm), EC 3.1.1.5
   1-tetradec-7-enoyl-sn-glycerol 3-phosphate + H2O => tetradecenoate + 2 H+ + Glycerol-3-phosphate  (cytosol)
   Genes: UQT30727.1 or UQT31622.1

49. Phosphatidylglycerol synthase (n-C18:0), EC 2.7.8.5
   Glycerol-3-phosphate + CDP-1,2-dioctadecanoylglycerol <=> Phosphatidylglycerophosphate dioctadecanoyl + CMP  (cytosol)
   Genes: UQT32354.1

50. phosphatidylglycerol phosphate phosphatase (n-C18:0), EC 3.1.3.27
   H2O + Phosphatidylglycerophosphate dioctadecanoyl => Phosphate + H+ + Phosphatidylglycerol dioctadecanoyl  (cytosol)

51. stearoyl-cardiolipin synthase
   2 Phosphatidylglycerol dioctadecanoyl <=> Glycerol + Stearoylcardiolipin (B. subtilis)  (cytosol)
   Genes: UQT30362.1 or UQT30346.1

52. isoheptadecanoyl-cardiolipin synthase
   2 Diisoheptadecanoylphosphatidylglycerol <=> Isoheptadecanoylcardiolipin (B. subtilis) + Glycerol  (cytosol)
   Genes: UQT30362.1 or UQT30346.1

53. anteisoheptadecanoyl-cardiolipin synthase
   2 Dianteisoheptadecanoylphosphatidylglycerol <=> Anteisoheptadecanoylcardiolipin (B. subtilis) + Glycerol  (cytosol)
   Genes: UQT30362.1 or UQT30346.1

54. myristoyl-cardiolipin synthase
   2 Phosphatidylglycerol ditetradecanoyl <=> Myristoylcardiolipin (B. subtilis) + Glycerol  (cytosol)
   Genes: UQT30362.1 or UQT30346.1

55. isohexadecanoyl-cardiolipin synthase
   2 Diisohexadecanoylphosphatidylglycerol <=> Isohexadecanoylcardiolipin (B. subtilis) + Glycerol  (cytosol)
   Genes: UQT30362.1 or UQT30346.1

56. isopentadecanoyl-cardiolipin synthase
   2 Diisopentadecanoylphosphatidylglycerol <=> Isopentadecanoylcardiolipin (B. subtilis) + Glycerol  (cytosol)
   Genes: UQT30362.1 or UQT30346.1

57. palmitoyl-cardiolipin synthase
   2 Phosphatidylglycerol dihexadecanoyl <=> Palmitoylcardiolipin (B. subtilis) + Glycerol  (cytosol)
   Genes: UQT30362.1 or UQT30346.1

58. isotetradecanoyl-cardiolipin synthase
   2 Diisotetradecanoylphosphatidylglycerol <=> Isotetradecanoylcardiolipin (B. subtilis) + Glycerol  (cytosol)
   Genes: UQT30362.1 or UQT30346.1

59. anteisopentadecanoyl-cardiolipin synthase
   2 Dianteisopentadecanoylphosphatidylglycerol <=> Anteisopentadecanoylcardiolipin (B. subtilis) + Glycerol  (cytosol)
   Genes: UQT30362.1 or UQT30346.1

60. Lysophospholipase L2 (2-acylglycerophosphotidate, n-C16:0), EC 3.1.1.5
   2-hexadecanoyl-sn-glycerol 3-phosphate + H2O <=> 2 H+ + Glycerol-3-phosphate + Palmitate  (cytosol)
   Genes: UQT30727.1 or UQT31622.1

61. Phosphatidylglycerol synthase (n-C14:1), EC 2.7.8.5
   Glycerol-3-phosphate + CDP-1,2-ditetradec-7-enoylglycerol <=> Phosphatidylglycerophosphate ditetradec-7-enoyl + CMP  (cytosol)
   Genes: UQT32354.1

62. Lysophospholipase L2 (2-acylglycerophosphotidate, n-C14:0), EC 3.1.1.5
   2-tetradecanoyl-sn-glycerol 3-phosphate + H2O <=> 2 H+ + Glycerol-3-phosphate + Myristic acid  (cytosol)
   Genes: UQT30727.1 or UQT31622.1

63. Glycerophosphodiester phosphodiesterase (Glycerophosphoserine), EC 3.1.4.46
   Glycerophosphoserine + H2O <=> L-Serine + H+ + Glycerol-3-phosphate  (cytosol)
   Genes: UQT30298.1 or UQT30443.1 or UQT30301.1 or UQT30726.1 or UQT32342.1

64. Phosphatidylserine syntase (n-C18:0), EC 2.7.8.8
   L-Serine + CDP-1,2-dioctadecanoylglycerol => CMP + 2 H+ + phosphatidylserine dioctadecanoyl  (cytosol)

65. Phosphatidylserine decarboxylase (n-C18:0), EC 4.1.1.65
   phosphatidylserine dioctadecanoyl + 2 H+ => CO2 + phosphatidylethanolamine dioctadecanoyl  (cytosol)

66. anteisoheptadecanoyl-CDPdiacylglycerol:sn-glycerol-3-phosphate 3-phosphatidyltransferase, EC 2.7.8.5
   Glycerol-3-phosphate + CDP-1,2-dianteisoheptadecanoylglycerol <=> Dianteisoheptadecanoylphosphatidylglycerophosphate + CMP  (cytosol)
   Genes: UQT32354.1

67. Phosphatidylglycerol synthase (n-C14:0), EC 2.7.8.5
   CDP-1,2-ditetradecanoylglycerol + Glycerol-3-phosphate <=> Phosphatidylglycerophosphate ditetradecanoyl + CMP  (cytosol)
   Genes: UQT32354.1

68. isoheptadecanoyl-CDPdiacylglycerol:sn-glycerol-3-phosphate 3-phosphatidyltransferase, EC 2.7.8.5
   CDP-1,2-diisoheptadecanoylglycerol + Glycerol-3-phosphate <=> Diisoheptadecanoylphosphatidylglycerophosphate + CMP  (cytosol)
   Genes: UQT32354.1

69. glycerol-3-phosphate acyltransferase (C16:0), EC 2.3.1.15
   Palmitoyl-ACP + 2 H+ + Glycerol-3-phosphate => ACP + 1-hexadecanoyl-sn-glycerol 3-phosphate  (cytosol)
   Genes: UQT30889.1 or UQT29681.1

70. Lysophospholipase L1 (2-acylglycerophosphotidate, n-C16:1) (periplasm), EC 3.1.1.5
   1-hexadec-9-enoyl-sn-glycerol 3-phosphate + H2O <=> 2 H+ + Glycerol-3-phosphate + hexadecenoate  (cytosol)
   Genes: UQT30727.1 or UQT31622.1

71. isotetradecanoyl-CDPdiacylglycerol:sn-glycerol-3-phosphate 3-phosphatidyltransferase, EC 2.7.8.5
   Glycerol-3-phosphate + CDP-1,2-diisotetradecanoylglycerol <=> Diisotetradecanoylphosphatidylglycerophosphate + CMP  (cytosol)
   Genes: UQT32354.1

72. Lysophospholipase L1 (2-acylglycerophosphotidate, n-C14:0) (periplasm), EC 3.1.1.5
   H2O + 1-tetradecanoyl-sn-glycerol 3-phosphate <=> H+ + Glycerol-3-phosphate + Myristic acid  (cytosol)
   Genes: UQT30727.1 or UQT31622.1

73. Phosphatidylglycerol synthase (n-C12:0), EC 2.7.8.5
   Glycerol-3-phosphate + CDP-1,2-didodecanoylglycerol <=> Phosphatidylglycerophosphate didodecanoyl + CMP  (cytosol)
   Genes: UQT32354.1

74. Phosphatidylglycerol synthase (n-C16:1), EC 2.7.8.5
   Glycerol-3-phosphate + CDP-1,2-dihexadec-9-enoylglycerol <=> Phosphatidylglycerophosphate dihexadec-9-enoyl + CMP  (cytosol)
   Genes: UQT32354.1

75. Lysophospholipase L2 (2-acylglycerophosphoethanolamine, n-C14:0), EC 3.1.1.5
   2-Acyl-sn-glycero-3-phosphoethanolamine tetradecanoyl + H2O <=> Myristic acid + H+ + Glycerophosphoethanolamine  (cytosol)
   Genes: UQT30727.1 or UQT31622.1

76. Lysophospholipase L2 (2-acylglycerophosphoethanolamine, n-C18:1), EC 3.1.1.5
   2-Acyl-sn-glycero-3-phosphoethanolamine octadec-11-enoyl + H2O <=> H+ + Glycerophosphoethanolamine + octadecenoate  (cytosol)
   Genes: UQT30727.1 or UQT31622.1

77. Lysophospholipase L2 (2-acylglycerophosphoethanolamine, n-C18:0), EC 3.1.1.5
   2-Acyl-sn-glycero-3-phosphoethanolamine (n-C18:0) + H2O <=> H+ + Glycerophosphoethanolamine + ocdca  (cytosol)
   Genes: UQT30727.1 or UQT31622.1

78. Lysophospholipase L1 (2-acylglycerophosphoethanolamine, n-C14:0) (periplasm), EC 3.1.1.5
   1-Acyl-sn-glycero-3-phosphoethanolamine tetradecanoyl + H2O <=> H+ + Glycerophosphoethanolamine + Myristic acid  (cytosol)
   Genes: UQT30727.1 or UQT31622.1

79. Lysophospholipase L1 (2-acylglycerophosphoethanolamine, n-C12:0) (periplasm), EC 3.1.1.5
   1-Acyl-sn-glycero-3-phosphoethanolamine dodecanoyl + H2O <=> H+ + Glycerophosphoethanolamine + ddca  (cytosol)
   Genes: UQT30727.1 or UQT31622.1

80. Lysophospholipase L1 (2-acylglycerophosphoethanolamine, n-C16:0) (periplasm), EC 3.1.1.5
   1-Acyl-sn-glycero-3-phosphoethanolamine hexadecanoyl + H2O <=> H+ + Palmitate + Glycerophosphoethanolamine  (cytosol)
   Genes: UQT30727.1 or UQT31622.1

81. Lysophospholipase L1 (2-acylglycerophosphoglycerol, n-C16:0) (periplasm), EC 3.1.1.5
   1-Acyl-sn-glycero-3-phosphoglycerol hexadecanoyl + H2O <=> H+ + Palmitate + Glycerophosphoglycerol  (cytosol)
   Genes: UQT30727.1 or UQT31622.1

82. Lysophospholipase L2 (2-acylglycerophosphoglycerol, n-C16:0), EC 3.1.1.5
   2-Acyl-sn-glycero-3-phosphoglycerol hexadecanoyl + H2O <=> H+ + Palmitate + Glycerophosphoglycerol  (cytosol)
   Genes: UQT30727.1 or UQT31622.1

83. Glycerophosphodiester phosphodiesterase (Glycerophosphoglycerol), EC 3.1.4.46
   Glycerophosphoglycerol + H2O => H+ + Glycerol-3-phosphate + Glycerol  (cytosol)
   Genes: UQT30298.1 or UQT30443.1 or UQT30301.1 or UQT30726.1 or UQT32342.1

84. Lysophospholipase L1 (2-acylglycerophosphoglycerol, n-C16:1) (periplasm), EC 3.1.1.5
   1-Acyl-sn-glycero-3-phosphoglycerol hexadec-9-enoyl + H2O <=> H+ + Glycerophosphoglycerol + hexadecenoate  (cytosol)
   Genes: UQT30727.1 or UQT31622.1

85. Lysophospholipase L2 (2-acylglycerophosphoglycerol, n-C12:0), EC 3.1.1.5
   2-Acyl-sn-glycero-3-phosphoglycerol dodecanoyl + H2O <=> H+ + ddca + Glycerophosphoglycerol  (cytosol)
   Genes: UQT30727.1 or UQT31622.1

86. Lysophospholipase L1 (2-acylglycerophosphoglycerol, n-C12:0) (periplasm), EC 3.1.1.5
   1-Acyl-sn-glycero-3-phosphoglycerol dodecanoyl + H2O <=> H+ + ddca + Glycerophosphoglycerol  (cytosol)
   Genes: UQT30727.1 or UQT31622.1

87. Lysophospholipase L1 (2-acylglycerophosphoglycerol, n-C18:0) (periplasm), EC 3.1.1.5
   1-Acyl-sn-glycero-3-phosphoglycerol octadecanoyl + H2O <=> H+ + ocdca + Glycerophosphoglycerol  (cytosol)
   Genes: UQT30727.1 or UQT31622.1

88. Lysophospholipase L2 (2-acylglycerophosphoglycerol, n-C18:0), EC 3.1.1.5
   2-Acyl-sn-glycero-3-phosphoglycerol octadecanoyl + H2O <=> H+ + ocdca + Glycerophosphoglycerol  (cytosol)
   Genes: UQT30727.1 or UQT31622.1

89. Lysophospholipase L1 (2-acylglycerophosphoglycerol, n-C14:1) (periplasm), EC 3.1.1.5
   1-Acyl-sn-glycero-3-phosphoglycerol tetradec-7-enoyl + H2O <=> H+ + Glycerophosphoglycerol + tetradecenoate  (cytosol)
   Genes: UQT30727.1 or UQT31622.1

90. Lysophospholipase L2 (2-acylglycerophosphoglycerol, n-C14:0), EC 3.1.1.5
   2-Acyl-sn-glycero-3-phosphoglycerol tetradecanoyl + H2O <=> H+ + Glycerophosphoglycerol + Myristic acid  (cytosol)
   Genes: UQT30727.1 or UQT31622.1

91. Lysophospholipase L2 (2-acylglycerophosphoglycerol, n-C18:1), EC 3.1.1.5
   2-Acyl-sn-glycero-3-phosphoglycerol octadec-11-enoyl + H2O <=> H+ + Glycerophosphoglycerol + octadecenoate  (cytosol)
   Genes: UQT30727.1 or UQT31622.1

92. Lysophospholipase L1 (2-acylglycerophosphoglycerol, n-C14:0) (periplasm), EC 3.1.1.5
   1-Acyl-sn-glycero-3-phosphoglycerol tetradecanoyl + H2O <=> H+ + Glycerophosphoglycerol + Myristic acid  (cytosol)
   Genes: UQT30727.1 or UQT31622.1

93. Lysophospholipase L1 (2-acylglycerophosphoglycerol, n-C18:1) (periplasm), EC 3.1.1.5
   1-Acyl-sn-glycero-3-phosphoglycerol octadec-11-enoyl + H2O <=> H+ + Glycerophosphoglycerol + octadecenoate  (cytosol)
   Genes: UQT30727.1 or UQT31622.1

94. Lysophospholipase L2 (2-acylglycerophosphoglycerol, n-C16:1), EC 3.1.1.5
   2-Acyl-sn-glycero-3-phosphoglycerol hexadec-9-enoyl + H2O <=> H+ + Glycerophosphoglycerol + hexadecenoate  (cytosol)
   Genes: UQT30727.1 or UQT31622.1

95. Lysophospholipase L2 (2-acylglycerophosphoethanolamine, n-C16:1), EC 3.1.1.5
   2-Acyl-sn-glycero-3-phosphoethanolamine hexadec-9-enoyl + H2O <=> H+ + Glycerophosphoethanolamine + hexadecenoate  (cytosol)
   Genes: UQT30727.1 or UQT31622.1

96. Lysophospholipase L1 (2-acylglycerophosphoethanolamine, n-C14:1) (periplasm), EC 3.1.1.5
   1-Acyl-sn-glycero-3-phosphoethanolamine tetradec-7-enoyl + H2O <=> H+ + Glycerophosphoethanolamine + tetradecenoate  (cytosol)
   Genes: UQT30727.1 or UQT31622.1

97. anteisopentadecanoyl-UDP-glucosyltransferase (monoglucosyl)
   1,2-Dianteisopentadecanoyl-sn-glycerol + UDP-glucose <=> UDP + Monoglucosyl-1,2 dianteisopentadecanoylglycerol  (cytosol)
   Genes: UQT29932.1

98. anteisopentadecanoyl-UDP-glucosyltransferase (diglucosyl)
   UDP-glucose + Monoglucosyl-1,2 dianteisopentadecanoylglycerol <=> Diglucosyl-1,2 dianteisopentadecanoylglycerol + UDP  (cytosol)
   Genes: UQT29932.1

99. 1-tetradecanoyl-sn-glycerol 3-phosphate O-acyltransferase (n-C14:0), EC 2.3.1.51
   Myristoyl-ACP + 1-tetradecanoyl-sn-glycerol 3-phosphate + H+ => ACP + 1,2-ditetradecanoyl-sn-glycerol 3-phosphate  (cytosol)
   Genes: UQT32388.1 or UQT29940.1

100. CDP-diacylglycerol synthetase (n-C14:0), EC 2.7.7.41
   CTP + 1,2-ditetradecanoyl-sn-glycerol 3-phosphate => PPi + H+ + CDP-1,2-ditetradecanoylglycerol  (cytosol)
   Genes: UQT29023.1

101. isohexadecanoyl-phosphatidate cytidylyltransferase, EC 2.7.7.41
   1,2-diisohexadecanoyl-sn-glycerol 3-phosphate + CTP => CDP-1,2-diisohexadecanoylglycerol + PPi + H+  (cytosol)
   Genes: UQT29023.1

102. 12-methyl-3-hydroxy-tetra-decanoyl-ACP hydro-lyase, EC 4.2.1.0
   12-methyl-3-hydroxy-tetra-decanoyl-ACP <=> 12-methyl-trans-tetra-dec-2-enoyl-ACP + H2O  (cytosol)
   Genes: UQT30894.1